Transport in an organism or community that the file does not name
Subsystem of 23973 (SBRG/Pseudomonas_putida_GEMs), a genome-scale metabolic model of an organism or community that the file does not name. It holds 51 reactions and 30 genes.
The model file names no subsystems; reactions are grouped by the subsystem or pathway that their identifiers have in BiGG, VMH, KEGG or MetaCyc, so a group may be only a fragment of its pathway.

reaction | equation | compartment | EC | gene rule | PMID
3OXOADPt_ex_: 3 oxoadipate transport e | 3-Oxoadipate [extracellular space] <-> 3-Oxoadipate [compartment p] | several | - | - | -
3OXOADPt_pp_: 3 oxoadipate MFS transporter | 3-Oxoadipate [compartment p] + H+ [compartment p] <-> 3-Oxoadipate [cytosol] + H+ [cytosol] | several | - | PP_1378 | -
3_4DHBZ1t_pp_: 3 4 dihidroxy benzoate reversible trasporter via proton symport | 3,4-Dihydroxybenzoate [compartment p] + H+ [compartment p] <-> 3,4-Dihydroxybenzoate [cytosol] + H+ [cytosol] | several | - | PP_1376 | -
AEPtpp: 2 aminoethylphosphonate outer membrane transporter periplasm | 2-Aminoethylphosphonate [extracellular space] <-> 2-Aminoethylphosphonate [compartment p] | several | - | - | -
CCPpp: Cytochrome c peroxidase | 2 Ferrocytochrome c [cytosol] + Hydrogen peroxide [compartment p] -> 2 Ferricytochrome c [cytosol] + 2 H2O [compartment p] | several | 1.11.1.5 | PP_2943 or 31800_01461 or 31800_02760 | -
CHOLS_ex_: Choline sulfate transport difusion | Choline sulfate [extracellular space] <-> Choline sulfate [compartment p] | several | - | - | -
COtpp: CO transporter via diffusion | Carbon monoxide [cytosol] <-> Carbon monoxide [compartment p] | several | - | PP_s0001 | -
COtex: CO transporter via diffusion | Carbon monoxide [compartment p] <-> Carbon monoxide [extracellular space] | several | - | PP_s0001 | -
CUtpp: copper transport in via permease no H | Cu+ [compartment p] -> Cu+ [cytosol] | several | - | - | -
DMETtex: D methionine transport via diffusion extracellular to periplasm | D-Methionine [extracellular space] <-> D-Methionine [compartment p] | several | - | - | -
DSBAO1: DsbA protein reoxidation reaction aerobic | Periplasmic protein disulfide isomerase I (reduced) [compartment p] + Ubiquinone-8 [cytosol] -> Periplasmic protein disulfide isomerase I (oxidized) [compartment p] + Ubiquinol-8 [cytosol] | several | - | (PP_0127 and PP_0190) or (PP_0127 and PP_0809) | -
GLYabcpp: glycine transport via ABC system | ATP [cytosol] + Glycine [compartment p] + H2O [cytosol] -> ADP [cytosol] + Glycine [cytosol] + H+ [cytosol] + Phosphate [cytosol] | several | - | PP_1297 and PP_1299 and PP_1300 and PP_1298 | -
PPItex: Diphosphate transporter periplasm | Diphosphate [extracellular space] <-> Diphosphate [compartment p] | several | - | PP_0037 | -
QUINtex: Quinate transport via diffusion extracellular to periplasm | Quinate [extracellular space] <-> Quinate [compartment p] | several | - | PP_3570 | -
UHBZ1t_pp_: 4 hydroxy benzoate reversible transport via proton symport periplasm | 4-Hydroxybenzoate [compartment p] + H+ [compartment p] <-> 4-Hydroxybenzoate [cytosol] + H+ [cytosol] | several | - | PP_1376 | -
TAURabc: Taurine transport via ABC system | ATP [cytosol] + H2O [cytosol] + Taurine [extracellular space] -> ADP [cytosol] + H+ [cytosol] + Phosphate [cytosol] + Taurine [cytosol] | several | 3.6.3.36 | PP_0209 or PP_0232 | -
PIabc: Phosphate transport via ABC system | ATP [cytosol] + H2O [cytosol] + Phosphate [extracellular space] -> ADP [cytosol] + H+ [cytosol] + 2 Phosphate [cytosol] | several | 3.6.3.27 | PP_2659 or PP_5326 | -
PTRCabc: Putrescine transport via ABC system | ATP [cytosol] + H2O [cytosol] + Putrescine [extracellular space] -> ADP [cytosol] + H+ [cytosol] + Phosphate [cytosol] + Putrescine [cytosol] | several | 3.6.3.31 | PP_0411 or PP_1484 or PP_1722 or PP_3817 or PP_5179 | -
HEMEti: Heme transport via ABC system | ATP [cytosol] + H2O [cytosol] + Protoheme [extracellular space] -> ADP [cytosol] + H+ [cytosol] + Protoheme [cytosol] + Phosphate [cytosol] | several | 3.6.3.41 | PP_4327 | -
MOBDabc: Molybdate transport via ABC system | ATP [cytosol] + H2O [cytosol] + Molybdate [extracellular space] -> ADP [cytosol] + H+ [cytosol] + Molybdate [cytosol] + Phosphate [cytosol] | several | 3.6.3.29 | PP_3830 | -
SULabc: Sulfate transport via ABC system | ATP [cytosol] + H2O [cytosol] + Sulfate [extracellular space] -> ADP [cytosol] + H+ [cytosol] + Phosphate [cytosol] + Sulfate [cytosol] | several | 3.6.3.25 | PP_5168 or PP_5137 | -
2obut_Transport | 2_Oxobutanoate [extracellular space] -> 2-Oxobutanoate [cytosol] | several | - | - | - Closed in the default model.
f6p_Transport | D Fructose 6 phosphate [extracellular space] -> D-Fructose 6-phosphate [cytosol] | several | - | - | - Closed in the default model.
g1p_Transport | D Glucose 1 phosphate [extracellular space] -> D-Glucose 1-phosphate [cytosol] | several | - | - | - Closed in the default model.
g6p_Transport | D Glucose 6 phosphate [extracellular space] -> D-Glucose 6-phosphate [cytosol] | several | - | - | - Closed in the default model.
glx_Transport | Glyoxylate [extracellular space] -> Glyoxylate [cytosol] | several | - | - | - Closed in the default model.
malt_Transport | Maltose [extracellular space] -> Maltose [cytosol] | several | - | - | - Closed in the default model.
malttr_Transport | Maltotriose [extracellular space] <-> Maltotriose [cytosol] | several | - | - | -
thymd_Transport | Thymidine [extracellular space] -> Thymidine [cytosol] | several | - | - | -
tre_Transport | Trehalose [extracellular space] -> Trehalose [cytosol] | several | - | - | - Closed in the default model.
inost_Transport | myo_Inositol [extracellular space] -> Myo-Inositol [cytosol] | several | - | - | -
lcts_Transport | Lactose [extracellular space] -> Lactose [cytosol] | several | - | - | -
citac_Transport | Citraconate [extracellular space] -> Citraconate [cytosol] | several | - | - | - Closed in the default model.
citm_Transport | Citramalate [extracellular space] -> Citramalate [cytosol] | several | - | - | - Closed in the default model.
asp__D_Transport | D-Aspartate [extracellular space] -> D-Aspartate [cytosol] | several | - | - | - Closed in the default model.
h4but_Transport | 4-hydroxybutyrate [extracellular space] -> 4-hydroxybutyrate [cytosol] | several | - | - | - Closed in the default model.
DEXTRINt2: Dextrin transport in via proton symport | Dextrin [extracellular space] + H+ [extracellular space] -> Dextrin [cytosol] + H+ [cytosol] | several | - | - | - Closed in the default model.
tartr__M_Transport | Meso Tartaric acid [extracellular space] -> Meso Tartaric acid [cytosol] | several | - | - | - Closed in the default model.
malon_Transport | Malonate [extracellular space] -> Malonate [cytosol] | several | - | - | - Closed in the default model.
TCBt2ex: Tricarballylate transport into periplasm | Tricarballylate [extracellular space] -> Tricarballylate [compartment p] | several | - | - | - Closed in the default model.
TCBt2pp: Tricarballylate transport in via proton symport | H+ [compartment p] + Tricarballylate [compartment p] -> H+ [cytosol] + Tricarballylate [cytosol] | several | - | CitA [STM0689] | -
ALAGLYtr: Dipeptide transport via ABC system ala-gly | L-alanylglycine [extracellular space] + ATP [cytosol] + H2O [cytosol] -> ADP [cytosol] + L-alanylglycine [cytosol] + H+ [cytosol] + Phosphate [cytosol] | several | - | USA300HOU_RS03930 | -
DIPEPabc13: Dipeptide transport via ABC system  gly asp | ATP [cytosol] + Gly asp L [extracellular space] + H2O [cytosol] -> ADP [cytosol] + Gly asp L [cytosol] + H+ [cytosol] + Phosphate [cytosol] | several | - | USA300HOU_RS03930 | - Closed in the default model.
DIPEPabc10: Dipeptide transport via ABC system  gly glu | ATP [cytosol] + Gly glu L [extracellular space] + H2O [cytosol] <-> ADP [cytosol] + Gly glu L [cytosol] + H+ [cytosol] + Phosphate [cytosol] | several | - | USA300HOU_RS03930 | -
ad_Transport | acetamide [extracellular space] <-> Acetamide [cytosol] | several | - | - | -
cellb_Transport | Cellobiose [extracellular space] -> Cellobiose [cytosol] | several | - | - | -
melib_Transport | Melibiose [extracellular space] -> Melibiose [cytosol] | several | - | - | -
glyc2p_Transport | Glycerol 2 phosphate [extracellular space] -> Glycerol 2-phosphate [cytosol] | several | - | - | - Closed in the default model.
acglu_Transport | N AcetylL glutamate [extracellular space] -> N-Acetyl-L-glutamate [cytosol] | several | - | - | - Closed in the default model.
DRIBt2: Deoxyribose transport in via proton symporter | Deoxyribose [extracellular space] + H+ [extracellular space] <-> Deoxyribose [cytosol] + H+ [cytosol] | several | - | - | -
DIPEPabc14: Dipeptide transport via ABC system  gly pro L | ATP [cytosol] + Gly pro L [extracellular space] + H2O [cytosol] <-> ADP [cytosol] + Gly pro L [cytosol] + H+ [cytosol] + Phosphate [cytosol] | several | - | - | -